One subsystem of AGORA2 Vagococcus fluvialis bH819, a genome-scale metabolic model of Vagococcus fluvialis bH819, version 2.01: 14 reactions and 15 genes.

- L-aspartate + ATP => 4-Phospho-L-aspartate + ADP in the cytosol. aspartate kinase, irreversible, encoded by FM121_RS04355.
- L-Aspartate 4-semialdehyde + NADP+ + phosphate <=> 4-Phospho-L-aspartate + H+ + NADPH in the cytosol. aspartate-semialdehyde dehydrogenase (EC 1.2.1.11), encoded by FM121_RS05375.
- L-serine + 5,6,7,8-Tetrahydrofolate => Glycine + H2O + 5,10-Methylenetetrahydrofolate in the cytosol. glycine hydroxymethyltransferase, encoded by FM121_RS13715.
- Glycine + H+ + Lipoylprotein => S-Aminomethyldihydrolipoylprotein + CO2 in the cytosol. glycine-cleavage complex (EC 1.4.4.2), encoded by FM121_RS07485 or FM121_RS07490.
- S-Aminomethyldihydrolipoylprotein + 5,6,7,8-Tetrahydrofolate => Dihydrolipolprotein + 5,10-Methylenetetrahydrofolate + Ammonium in the cytosol. glycine cleavage complex (EC 2.1.2.10), encoded by FM121_RS07500 and (FM121_RS07495 or FM121_RS00810).
- Dihydrolipolprotein + NAD+ => H+ + Lipoylprotein + NADH in the cytosol. glycine-cleavage complex (EC 1.8.1.4), encoded by (unknown gene and (FM121_RS00810 or FM121_RS07495)) or (FM121_RS07485 and FM121_RS07490 and (FM121_RS00810 or FM121_RS07495)).
- Acetyl-CoA + Glycine <=> L-2-amino-3-oxobutanoic acid + CoA in the cytosol. glycine C-acetyltransferase (EC 2.3.1.29), encoded by FM121_RS00665.
- L-homoserine + NAD+ <=> L-Aspartate 4-semialdehyde + H+ + NADH in the cytosol. homoserine dehydrogenase (NADH) (EC 1.1.1.3), encoded by FM121_RS12025.
- L-homoserine + NADP+ <=> L-Aspartate 4-semialdehyde + H+ + NADPH in the cytosol. homoserine dehydrogenase (NADPH) (EC 1.1.1.3), encoded by FM121_RS12025.
- ATP + L-homoserine => ADP + H+ + O-phosphonato-L-homoserine(2-) in the cytosol. homoserine kinase (EC 2.7.1.39), encoded by FM121_RS12030.
- H2O + O-phosphonato-L-homoserine(2-) => phosphate + L-threonine in the cytosol. Threonine Synthase (EC 4.2.3.1), encoded by FM121_RS04400.
- NAD+ + L-threonine => L-2-amino-3-oxobutanoic acid + H+ + NADH in the cytosol. L-threonine dehydrogenase (EC 1.1.1.103), encoded by FM121_RS00660.
- 3-Phospho-D-glycerate + NAD+ <=> 3-phosphonatooxypyruvate(3-) + H+ + NADH in the cytosol. 3-Phospho-D-glycerateNAD+ 2-oxidoreductase (EC 1.1.1.95), encoded by FM121_RS13760.
- Pyruvate + L-serine <=> L-alanine + 3-hydroxypyruvate in the cytosol. serine-pyruvate aminotransferase (EC 2.6.1.51), encoded by FM121_RS11255 and FM121_RS11255.

Subsystem: Glycine, serine, alanine, and threonine metabolism